Path2Models BMID000000142197: Fatty acid degradation
Organism: Helicobacter pylori OK113
2 reactions and 1 gene.
The model assigns no subsystems; reactions are grouped by the KEGG pathway of their KEGG reaction, so a group may be only a fragment of its pathway. Arrows are two-way because the pipeline did not curate directions.

1. butanoyl-CoA:acetyl-CoA C-butanoyltransferase (MNXR343_i), EC 2.3.1.155, 2.3.1.16, 2.3.1.9
   CoA + 3-oxohexanoyl-CoA ⇌ acetyl-CoA(4-) + butanoyl-CoA  (intracellular)
   Genes: HPOK113_0702

2. Acetyl-CoA:acetyl-CoA C-acetyltransferase (MNXR341_i), EC 2.3.1.16, 2.3.1.9
   CoA + acetoacetyl-CoA(4-) ⇌ 2 acetyl-CoA(4-)  (intracellular)
   Genes: HPOK113_0702